Peptidoglycan biosynthesis in Latilactobacillus graminis DSM 20719
Subsystem of Lactobacillus graminis DSM 20719 (Tjmoutinho/Lactobacillus), a genome-scale metabolic model of Latilactobacillus graminis DSM 20719. It holds 7 reactions and 5 genes.
The model file names no subsystems; reactions are grouped by the subsystem or pathway that their identifiers have in BiGG, VMH, KEGG or MetaCyc, so a group may be only a fragment of its pathway.

1. UDP-N-acetylmuramoyl-L-alanyl-D-glutamate:L-lysine gamma-ligase (ADP-forming) (rxn02009_c), EC 6.3.2.7
   ATP + L-Lysine + UDP-N-acetylmuramoyl-L-alanyl-D-glutamate ⇌ ADP + Phosphate + H+ + UDP-N-acetylmuramoyl-L-alanyl-D-glutamyl-L-lysine  (cytosol)
   Genes: 1423752_._3_._peg_._1784

2. Undecaprenyl-diphosphate phosphohydrolase (rxn03901_c), EC 3.6.1.27
   H2O + Bactoprenyl diphosphate → Phosphate + 2 H+ + Undecaprenylphosphate  (cytosol)
   Genes: 1423752_._3_._peg_._1690

3. UDPMurAc(oyl-L-Ala-D-gamma-Glu-L-Lys-D-Ala-D-Ala):undecaprenyl-phosphate phospho-N-acetylmuramoyl-pentapeptide-transferase (rxn03903_c), EC 2.7.8.13
   Undecaprenylphosphate + UDPMurAc(oyl-L-Ala-D-gamma-Glu-L-Lys-D-Ala-D-Ala) ⇌ UMP + MurAc(oyl-L-Ala-D-gamma-Glu-L-Lys-D-Ala-D-Ala)-diphospho- undecaprenol  (cytosol)
   Genes: 1423752_._3_._peg_._1333

4. UDP-N-acetylmuramoyl-L-alanyl-gamma-D-glutamyl-meso-2,6-diaminopimeloyl-D-alanyl-D-alanine:undecaprenyl-phosphate phospho-N-acetylmuramoyl-pentapeptide-transferase (rxn03904_c), EC 2.7.8.13
   Undecaprenylphosphate + UDP-N-acetylmuramoyl-L-alanyl-D-glutamyl-6-carboxy-L-lysyl-D-alanyl- D-alanine ⇌ UMP + Undecaprenyl-diphospho-N-acetylmuramoyl-L-alanyl-D-glutamyl-meso-2-6-diaminopimeloyl-D-alanyl-D-alanine  (cytosol)
   Genes: 1423752_._3_._peg_._1333

5. UDP-N-acetyl-D-glucosamine:undecaprenyl-diphospho-N-acetylmuramoyl-L-alanyl-gamma-D-glutamyl-meso-2,6-diaminopimeloyl-D-alanyl-D-alanine 4-beta-N-acetylglucosaminlytransferase (rxn03408_c), EC 2.4.1.227
   UDP-N-acetylglucosamine + Undecaprenyl-diphospho-N-acetylmuramoyl-L-alanyl-D-glutamyl-meso-2-6-diaminopimeloyl-D-alanyl-D-alanine ⇌ UDP + Undecaprenyl-diphospho-N-acetylmuramoyl--N-acetylglucosamine-L-ala-D-glu-meso-2-6-diaminopimeloyl-D-ala-D-ala  (cytosol)
   Genes: 1423752_._3_._peg_._1335

6. UDP-N-acetyl-D-glucosamine:N-acetyl-alpha-D-muramyl(oyl-L-Ala-gamma-D-Glu-L-Lys-D-Ala-D-Ala)-diphosphoundecaprenol 4-beta-N-acetylglucosaminlytransferase (rxn03933_c), EC 2.4.1.227
   UDP-N-acetylglucosamine + MurAc(oyl-L-Ala-D-gamma-Glu-L-Lys-D-Ala-D-Ala)-diphospho- undecaprenol ⇌ UDP + Undecaprenyl-diphospho-N-acetylmuramoyl-(N-acetylglucosamine)-L-alanyl-gamma-D-glutamyl-L-lysyl-D-alanyl-D-alanine  (cytosol)
   Genes: 1423752_._3_._peg_._1335

7. Undecaprenyl-diphospho-N-acetylmuramoyl-(N-acetylglucosamine)-L-alanyl-gamma-D-glutamyl-L-lysyl-D-alanyl-D-alanine:ammonia ligase (ADP-forming) (rxn03407_c), EC 6.3.5.-
   ATP + NH3 + Undecaprenyl-diphospho-N-acetylmuramoyl-(N-acetylglucosamine)-L-alanyl-gamma-D-glutamyl-L-lysyl-D-alanyl-D-alanine → ADP + Phosphate + H+ + Undecaprenyl-diphospho-N-acetylmuramoyl-(N-acetylglucosamine)-L-alanyl-D-isoglutaminyl-L-lysyl-D-alanyl-D-alanine  (cytosol)
   Genes: 1423752_._3_._peg_._1795